One subsystem of AGORA2 Staphylococcus aureus NN54, a genome-scale metabolic model of Staphylococcus aureus NN54, version 2.01: 3 reactions and 8 genes.

1. Superoxide Dismutase, EC 1.15.1.1
   2 H+ + 2 superoxide -> Hydrogen peroxide + O2  (cytosol)
   Genes: (NN54_RS04205 or NN54_RS01345) or (NN54_RS01345 or NN54_RS04205)

2. hydrogen peroxide reductase (thioredoxin), EC 1.11.1.7
   Hydrogen peroxide + Reduced thioredoxin -> 2 H2O + Oxidized thioredoxin  (cytosol)
   Genes: NN54_RS12990 or NN54_RS05660 or NN54_RS08360 or NN54_RS04360 or NN54_RS12950

3. Hydrogen-Peroxide:Hydrogen-Peroxide Oxidoreductase Ec:1.11.1.6
   2 Hydrogen peroxide -> 2 H2O + O2  (cytosol)
   Genes: NN54_RS02090

Genes: NN54_RS04205, NN54_RS01345, NN54_RS12990, NN54_RS05660, NN54_RS08360, NN54_RS04360, NN54_RS12950, NN54_RS02090

Subsystem: ROS detoxification